Alanine and Aspartate Metabolism in Cellulomonas massiliensis JC225
Subsystem of EMBL GEMs Cellulomonas massiliensis JC225, a genome-scale metabolic model of Cellulomonas massiliensis JC225. It holds 4 reactions and 7 genes.
The model file names no subsystems; reactions are grouped by the subsystem or pathway that their identifiers have in BiGG, VMH, KEGG or MetaCyc, so a group may be only a fragment of its pathway.

reaction | equation | compartment | EC | gene rule | PMID
Alanine racemase | L-Alanine ⇌ D-Alanine | cytosol | 5.1.1.1 | WP_019136377.1 | -
L-alanine transaminase | 2-Oxoglutarate + L-Alanine ⇌ L-Glutamate + Pyruvate | cytosol | 2.6.1.2 | WP_019136929.1 | -
Aspartate transaminase | 2-Oxoglutarate + L-Aspartate ⇌ L-Glutamate + Oxaloacetate | cytosol | 2.6.1.1 | WP_019134959.1 or WP_019135693.1 or WP_019136045.1 or WP_040399006.1 | -
L-aspartate oxidase | L-Aspartate + H2O + O2 → Hydrogen peroxide + Ammonium + Oxaloacetate | cytosol | 1.4.3.2 | WP_019135965.1 | -

Genes: WP_019136377.1, WP_019136929.1, WP_019135965.1, WP_019134959.1, WP_019135693.1, WP_019136045.1, WP_040399006.1